Phenylalanine metabolism in Enterococcus faecalis TX0017
Subsystem of AGORA2 Enterococcus faecalis TX0017, a genome-scale metabolic model of Enterococcus faecalis TX0017, version 2.01. It holds 13 reactions and 16 genes.

1. 3-deoxy-D-arabino-heptulosonate 7-phosphate synthetase (DDPA), EC 4.1.2.15
   D-Erythrose 4-phosphate + H2O + Phosphoenolpyruvate => 2-Dehydro-3-deoxy-D-arabino-heptonate 7-phosphate + phosphate  (cytosol)
   Genes: HMPREF9500_RS05245 and unknown genes

2. 3-dehydroquinate synthase (DHQS), EC 4.2.3.4
   2-Dehydro-3-deoxy-D-arabino-heptonate 7-phosphate => 3-Dehydroquinate + phosphate  (cytosol)
   Genes: HMPREF9500_RS05250 or WP_002365657.1

3. 3-dehydroquinate dehydratase, irreversible (DHQTi), EC 4.2.1.10
   3-Dehydroquinate => 3-Dehydroshikimate + H2O  (cytosol)
   Genes: HMPREF9500_RS13990

4. shikimate dehydrogenase (SHK3Dr), EC 1.1.1.25
   3-Dehydroshikimate + H+ + NADPH <=> NADP+ + Shikimate  (cytosol)
   Genes: HMPREF9500_RS05240 or WP_002357585.1

5. shikimate kinase (SHKK), EC 2.7.1.71
   ATP + Shikimate => ADP + H+ + Shikimate 5-phosphate  (cytosol)
   Genes: 749497.3.316_1.peg

6. 3-phosphoshikimate 1-carboxyvinyltransferase (PSCVT), EC 2.5.1.19
   Phosphoenolpyruvate + Shikimate 5-phosphate <=> 5-O-(1-Carboxyvinyl)-3-phosphoshikimate + phosphate  (cytosol)
   Genes: 749497.3.315.peg

7. chorismate synthase (CHORS), EC 4.2.3.5
   5-O-(1-Carboxyvinyl)-3-phosphoshikimate => chorismate + phosphate  (cytosol)
   Genes: 749497.3.313_9.peg

8. chorismate mutase (CHORM), EC 5.4.99.5
   chorismate => Prephenate  (cytosol)
   Genes: 749497.3.1075_10.peg or 749497.3.1758_10.peg

9. L-arogenate:2-oxoglutarate aminotransferase (LARGNAT), EC 2.6.1.57
   L-Arogenate + Oxaloacetate <=> L-aspartate + Prephenate  (cytosol)
   Genes: 749497.3.1143_21.peg or 749497.3.1633_21.peg or 749497.3.2761_21.peg

10. prephenate dehydratase (PPNDH), EC 4.2.1.51
   H+ + Prephenate => CO2 + H2O + keto-phenylpyruvate  (cytosol)
   Genes: 749497.3.317_13.peg

11. Phenylalanine Transaminase (PHETA1), EC 2.6.1.1, 2.6.1.42, 2.6.1.5, 2.6.1.57, 2.6.1.58, 2.6.1.9
   2-Oxoglutarate + L-phenylalanine <=> L-glutamate + keto-phenylpyruvate  (cytosol)
   Genes: 749497.3.1143_21.peg or 749497.3.1633_21.peg or 749497.3.2761_21.peg

12. Phenylpyruvate decarboxylase (PHPDC)
   H+ + keto-phenylpyruvate => CO2 + phenylacetaldehyde  (cytosol)
   Genes: WP_002355939.1

13. phenylacrylic acid decarboxylase (PADCL)
   trans-4-coumarate + H+ <=> 4-Vinylphenol + CO2  (cytosol)
   Genes: WP_002355939.1

Genes: 749497.3.1075_10.peg, 749497.3.1758_10.peg, 749497.3.313_9.peg, HMPREF9500_RS05245, HMPREF9500_RS05250, WP_002365657.1, HMPREF9500_RS13990, 749497.3.1143_21.peg, 749497.3.1633_21.peg, 749497.3.2761_21.peg, WP_002355939.1, 749497.3.317_13.peg, 749497.3.315.peg, HMPREF9500_RS05240, WP_002357585.1, 749497.3.316_1.peg